2702.453 (emmamglass/bacterialvaginosis_interactions): Lysine biosynthesis
Organism: Gardnerella vaginalis
4 reactions and 7 genes.
The model file names no subsystems; reactions are grouped by the subsystem or pathway that their identifiers have in BiGG, VMH, KEGG or MetaCyc, so a group may be only a fragment of its pathway.
The model names genes by KEGG entries, such as pchi:PC41400_22700. These are probably homologs, not this organism's own genes.

- 2-Oxoglutarate + N-acetyl-LL-2,6-diaminopimelate <=> L-Glutamate + L-2-Acetamido-6-oxopimelate in the cytosol. Acetyl-L,L-diaminopimelate aminotransferase (EC 2.6.1.-), encoded by pchi:PC41400_22700.
- meso-2,6-Diaminopimelate + ATP + UDP-N-acetylmuramoyl-L-alanyl-D-glutamate => UDP-N-acetylmuramoyl-L-alanyl-D-gamma-glutamyl-meso-2-6-diaminopimelate + ADP + Phosphate + H+ in the cytosol. Udp-N-Acetylmuramoyl-L-Alanyl-D-Glutamate:(L)-Meso-2,6-Diaminoheptanedioate Gamma-Ligase (Adp-Forming) (EC 6.3.2.13), encoded by svu:B1H20_07340 or blo:BL1356 or mfi:DSM1535_2423.
- ATP + Ala-Ala + UDP-N-acetylmuramoyl-L-alanyl-D-gamma-glutamyl-meso-2-6-diaminopimelate <=> ADP + Phosphate + H+ + UDP-N-acetylmuramoyl-L-alanyl-D-glutamyl-6-carboxy-L-lysyl-D-alanyl- D-alanine in the cytosol. UDP-N-acetylmuramoyl-L-alanyl-D-glutamyl-meso-2,6-diaminopimeloyl-D-alanyl-D-alanine synthetase (EC 6.3.2.10, 6.3.2.15), encoded by slac:SKTS_14590 or gva:HMPREF0424_1105.
- N-Succinyl-L-2,6-diaminopimelate + H2O <=> LL-2,6-Diaminopimelate + Succinate in the cytosol. N-Succinyl-LL-2,6-diaminoheptanedioate amidohydrolase (EC 3.5.1.18), encoded by sor:SOR_1831.